PS_utrecht_gapfilled_RCH2-Succinate (NJPBioInfoProjects/bf768_final_project_psimiae_database): Exchange and demand reactions
Organism: an organism or community that the file does not name
82 reactions.

Boundary reactions, cytosol, enters the system: RNA transcription.

Boundary reactions, extracellular space, both ways: H2O; L-Arabinose; ABEE; 4-Hydroxybenzoate; NH3; L-Methionine; Cl-; L-Cysteine; L-Phenylalanine; Putrescine; Nitrite; Cu2+; Allantoin; Cytosine; Spermidine; K+; H+; Succinate; D-Ribose; Arsenite; L-Glutamine; Ca2+; L-methionine R-oxide; L-Leucine; L-Methionine S-oxide; L-Lysine; PAN; CO2; Myristic acid; Uracil; Methanol; L-Tryptophan; Palmitate; Acetate; Cbl; Sulfate; L-Arginine; L-Proline; L-Alanine; L-Aspartate; Pyridoxal; Na+; L-Histidine; Zn2+; L-Isoleucine; D-Glucose; D-Fructose; Sucrose; fe3; L-Asparagine; Thiamin; Heme; Arsenate; ocdca; L-Serine; L-Threonine; L-Lactate; Glycine; Fe-enterochlin; Galactose; BIOT; Phosphate; Citrate; Phosphonate; O2; L-Valine; 2-Oxoglutarate; L-Tyrosine; Niacin; L-Glutamate; Mg; D-Methionine; Mn2+; Nitrate; Riboflavin; Co2+; Enterobactin; Xylose; Folate; S-Adenosyl-L-methionine.

Boundary reactions, cytosol, leaves the system: Biomass.